Path2Models BMID000000141749: Ethylbenzene degradation
Organism: Chromohalobacter salexigens (strain DSM 3043 / ATCC BAA-138 / NCIMB 13768)
2 reactions and 3 genes.
The model assigns no subsystems; reactions are grouped by the KEGG pathway of their KEGG reaction, so a group may be only a fragment of its pathway. Arrows are two-way because the pipeline did not curate directions.

1. R05506, EC 2.3.1.-, 2.3.1.16
   CoA + 3-oxo-3-phenylpropionyl-CoA <-> acetyl-CoA(4-) + benzoyl-CoA  (intracellular)
   Genes: fadA

2. R05440, EC 1.14.12.-
   H(+) + NADH(2-) + ethylbenzene + dioxygen <-> cis-1,2-dihydro-3-ethylcatechol + NAD(+)  (intracellular)
   Genes: CSAL_RS00660 or CSAL_RS00690

Genes: fadA, CSAL_RS00660, CSAL_RS00690